One subsystem of Staphylococcus_aureus_subsp._aureus_N315_SEED_model (yw595/SEED), a genome-scale metabolic model of Staphylococcus aureus subsp. aureus N315: 33 reactions and 12 genes.

- (R)-3-Hydroxydecanoyl-[acyl-carrier protein] <-> H2O + (2E)-Decenoyl-[acp] in the cytosol. (3R)-3-Hydroxybutanoyl-[acyl-carrier-protein] hydro-lyase (EC 2.3.1.85), encoded by peg.1968.
- NADH + H+ + (2E)-Decenoyl-[acp] -> NAD + Decanoyl-ACP in the cytosol. Decanoyl-[acyl-carrier protein]:malonyl-CoA (EC 1.3.1.9), encoded by peg.893.
- H+ + Decanoyl-ACP + Malonyl-acyl-carrierprotein- -> CO2 + 3-oxododecanoyl-acp + ACP in the cytosol. Decanoyl-[acyl-carrier protein]:malonyl-[acyl-carrier-protein] (EC 2.3.1.41), encoded by peg.866 and peg.867.
- NADP + D-3-Hydroxydodecanoyl-[acp] <-> NADPH + H+ + 3-oxododecanoyl-acp in the cytosol. (3R)-3-Hydroxydodecanoyl-[acyl-carrier-protein]:NADP+ oxidoreductase (EC 1.1.1.100), encoded by peg.1109.
- Acetyl-CoA + ACP <-> CoA + Acetyl-ACP in the cytosol. acetyl-CoA:[acyl-carrier-protein] S-acetyltransferase (EC 2.3.1.180), encoded by peg.866 and peg.867.
- H+ + Malonyl-acyl-carrierprotein- + Acetyl-ACP -> CO2 + Acetoacetyl-ACP + ACP in the cytosol. Acyl-[acyl-carrier-protein]:malonyl-[acyl-carrier-protein] (EC 2.3.1.41), encoded by peg.866 and peg.867.
- NADP + (R)-3-Hydroxybutanoyl-[acyl-carrier protein] <-> NADPH + H+ + Acetoacetyl-ACP in the cytosol. (3R)-3-Hydroxybutanoyl-[acyl-carrier protein]:NADP+ oxidoreductase (EC 1.1.1.100), encoded by peg.1109.
- CoA + apo-ACP <-> Adenosine 3-5-bisphosphate + ACP in the cytosol. CoA:apo-[acyl-carrier-protein] pantetheinephosphotransferase (EC 2.7.8.-, 2.7.8.7), encoded by peg.1941.
- Malonyl-CoA + ACP <-> CoA + Malonyl-acyl-carrierprotein- in the cytosol. malonyl-ACP:[acyl-carrier-protein] transferase (EC 2.3.1.39), encoded by peg.1108.
- H+ + Butyryl-ACP + Malonyl-acyl-carrierprotein- -> CO2 + 3-Oxohexanoyl-[acp] + ACP in the cytosol. butyryl-[acyl-carrier protein]:malonyl-[acyl-carrier-protein] (EC 2.3.1.41), encoded by peg.866 and peg.867.
- NADP + D-3-Hydroxyhexanoyl-[acp] <-> NADPH + H+ + 3-Oxohexanoyl-[acp] in the cytosol. (3R)-3-Hydroxyhexanoyl-[acyl-carrier-protein]:NADP+ oxidoreductase (EC 1.1.1.100), encoded by peg.1109.
- H+ + Myristoyl-ACP + Malonyl-acyl-carrierprotein- -> CO2 + 3-oxohexadecanoyl-acp + ACP in the cytosol. Tetradecanoyl-[acyl-carrier protein]:malonyl-[acyl-carrier-protein] (EC 2.3.1.41), encoded by peg.866 and peg.867.
- NADP + R-3-hydroxypalmitoyl-acyl-carrierprotein- <-> NADPH + H+ + 3-oxohexadecanoyl-acp in the cytosol. (3R)-3-Hydroxypalmitoyl-[acyl-carrier-protein]:NADP+ oxidoreductase (EC 1.1.1.100), encoded by peg.1109.
- H+ + Hexanoyl-ACP + Malonyl-acyl-carrierprotein- -> CO2 + 3-oxooctanoyl-acp + ACP in the cytosol. hexanoyl-[acyl-carrier protein]:malonyl-[acyl-carrier-protein] (EC 2.3.1.41), encoded by peg.866 and peg.867.
- NADP + (R)-3-Hydroxyoctanoyl-[acyl-carrier protein] <-> NADPH + H+ + 3-oxooctanoyl-acp in the cytosol. (3R)-3-Hydroxyoctanoyl-[acyl-carrier-protein]:NADP+ oxidoreductase (EC 1.1.1.100), encoded by peg.1109.
- H+ + Dodecanoyl-ACP + Malonyl-acyl-carrierprotein- -> CO2 + 3-oxotetradecanoyl-acp + ACP in the cytosol. dodecanoyl-[acyl-carrier-protein]:malonyl-[acyl-carrier-protein] (EC 2.3.1.41), encoded by peg.866 and peg.867.
- NADP + HMA <-> NADPH + H+ + 3-oxotetradecanoyl-acp in the cytosol. (3R)-3-Hydroxytetradecanoyl-[acyl-carrier-protein]:NADP+ (EC 1.1.1.100), encoded by peg.1109.
- H+ + Octanoyl-ACP + Malonyl-acyl-carrierprotein- -> CO2 + 3-oxodecanoyl-acp + ACP in the cytosol. Octanoyl-[acyl-carrier protein]:malonyl-[acyl-carrier-protein] (EC 2.3.1.41), encoded by peg.866 and peg.867.
- NADP + (R)-3-Hydroxydecanoyl-[acyl-carrier protein] <-> NADPH + H+ + 3-oxodecanoyl-acp in the cytosol. (3R)-3-Hydroxydecanoyl-[acyl-carrier-protein]:NADP+ oxidoreductase (EC 1.1.1.100), encoded by peg.1109.
- D-3-Hydroxyhexanoyl-[acp] <-> H2O + (2E)-Hexenoyl-[acp] in the cytosol. (3R)-3-Hydroxybutanoyl-[acyl-carrier-protein] hydro-lyase (EC 2.3.1.85), encoded by peg.1968.
- NADH + H+ + (2E)-Hexenoyl-[acp] -> NAD + Hexanoyl-ACP in the cytosol. Hexanoyl-[acyl-carrier protein]:malonyl-CoA (EC 1.3.1.9), encoded by peg.893.
- HMA <-> H2O + (2E)-Tetradecenoyl-[acp] in the cytosol. (3R)-3-Hydroxypalmitoyl-[acyl-carrier-protein] hydro-lyase (EC 2.3.1.85), encoded by peg.1968.
- NADH + H+ + (2E)-Tetradecenoyl-[acp] -> NAD + Myristoyl-ACP in the cytosol. Tetradecanoyl-[acyl-carrier protein]:malonyl-CoA (EC 1.3.1.9), encoded by peg.893.
- (R)-3-Hydroxyoctanoyl-[acyl-carrier protein] <-> H2O + (2E)-Octenoyl-[acp] in the cytosol. (3R)-3-Hydroxybutanoyl-[acyl-carrier-protein] hydro-lyase (EC 2.3.1.85), encoded by peg.1968.
- NADH + H+ + (2E)-Octenoyl-[acp] -> NAD + Octanoyl-ACP in the cytosol. Octanoyl-[acyl-carrier protein]:malonyl-CoA (EC 1.3.1.9), encoded by peg.893.
- R-3-hydroxypalmitoyl-acyl-carrierprotein- <-> H2O + (2E)-Hexadecenoyl-[acp] in the cytosol. (3R)-3-Hydroxypalmitoyl-[acyl-carrier-protein] hydro-lyase (EC 2.3.1.85), encoded by peg.1968.
- NADH + H+ + (2E)-Hexadecenoyl-[acp] -> NAD + hexadecanoyl-acp in the cytosol. Hexadecanoyl-[acyl-carrier protein]:malonyl-CoA (EC 1.3.1.9), encoded by peg.893.
- (R)-3-Hydroxybutanoyl-[acyl-carrier protein] <-> H2O + But-2-enoyl-[acyl-carrier protein] in the cytosol. (3R)-3-Hydroxybutanoyl-[acyl-carrier-protein] hydro-lyase (EC 4.2.1.58), encoded by peg.1968.
- NADH + H+ + But-2-enoyl-[acyl-carrier protein] -> NAD + Butyryl-ACP in the cytosol. Butyryl-[acyl-carrier protein]:malonyl-CoA (EC 1.3.1.9), encoded by peg.893.
- D-3-Hydroxydodecanoyl-[acp] <-> H2O + (2E)-Dodecenoyl-[acp] in the cytosol. (3R)-3-Hydroxybutanoyl-[acyl-carrier-protein] hydro-lyase (EC 2.3.1.85), encoded by peg.1968.
- NADH + H+ + (2E)-Dodecenoyl-[acp] -> NAD + Dodecanoyl-ACP in the cytosol. Dodecanoyl-[acyl-carrier protein]:malonyl-CoA (EC 1.3.1.9), encoded by peg.893.
- Acetyl-CoA + Carboxybiotin-carboxyl-carrier protein <-> Malonyl-CoA + Holo-[carboxylase] in the cytosol. Acetyl-CoA:carbon-dioxide ligase (ADP-forming) (EC 6.4.1.2), encoded by peg.1572 and peg.1573.
- ATP + H2CO3 + Holo-[carboxylase] <-> ADP + Phosphate + H+ + Carboxybiotin-carboxyl-carrier protein in the cytosol. biotin-carboxyl-carrier-protein:carbon-dioxide ligase (ADP-forming) (EC 6.3.4.14), encoded by peg.1332 and peg.1402 and peg.1403.

Subsystem: Fatty Acid Biosynthesis FASII